BiGGr 1038927_40: Folate Metabolism
Organism: Escherichia coli O104:H4 (genome 1038927.40)
7 reactions and 8 genes.
The model file names no subsystems; reactions are grouped by the subsystem or pathway that their identifiers have in BiGG, VMH, KEGG or MetaCyc, so a group may be only a fragment of its pathway.

1. Glycolaldehyde dehydrogenase, EC 1.2.1.21
   (Z)-1,2-ethenediol + H2O + NAD(1-) => glycolate + 2 hydron + NADH(2-)  (cytosol)
   Genes: IBJIGOLK_00394

2. methenyltetrahydrofolate cyclohydrolase, EC 1.5.1.15, 3.5.4.9
   H2O + (6R)-5,10-methenyltetrahydrofolate <=> (6R)-10-formyltetrahydrofolate(2-) + hydron  (cytosol)
   Genes: IBJIGOLK_04395
   Rhea 23700

3. formyltetrahydrofolate deformylase, EC 3.5.1.10
   (6R)-10-formyltetrahydrofolate(2-) + H2O => formate + hydron + (6S)-5,6,7,8-tetrahydrofolate(2-)  (cytosol)
   Genes: IBJIGOLK_00178
   Rhea 19833

4. formate-tetrahydrofolate ligase, EC 6.3.4.3
   ATP(4-) + formate + (6S)-5,6,7,8-tetrahydrofolate(2-) => (6R)-10-formyltetrahydrofolate(2-) + ADP(3-) + phosphate  (cytosol)
   Rhea 20221

5. Glycine Cleavage System, EC 1.4.4.2, 1.8.1.4, 2.1.2.10
   glycine + NAD(1-) + (6S)-5,6,7,8-tetrahydrofolate(2-) => CO2 + (6R)-5,10-methylenetetrahydrofolate(2-) + NADH(2-) + ammonium  (cytosol)
   Genes: IBJIGOLK_02091 and IBJIGOLK_02090 and IBJIGOLK_03966 and IBJIGOLK_02092
   Rhea 27758

6. methylenetetrahydrofolate dehydrogenase (NADP), EC 1.5.1.5
   (6R)-5,10-methylenetetrahydrofolate(2-) + NADP(3-) <=> (6R)-5,10-methenyltetrahydrofolate + NADPH(4-)  (cytosol)
   Genes: IBJIGOLK_04395
   Rhea 22812

7. Aminomethyltransferase, EC 2.1.2.10
   H2O + (6R)-5,10-methenyltetrahydrofolate => (6S)-5-formyltetrahydrofolate(2-) + hydron  (cytosol)
   Genes: IBJIGOLK_01737
   Rhea 34767

Genes: IBJIGOLK_00178, IBJIGOLK_02091, IBJIGOLK_02090, IBJIGOLK_03966, IBJIGOLK_02092, IBJIGOLK_04395, IBJIGOLK_00394, IBJIGOLK_01737